reduced_model_ZeLa_P4_Bio144 (LewisLabUCSD/iCHO3K): STEROID METABOLISM
Organism: an organism or community that the file does not name
23 reactions and 29 genes.

- h2o + 3alpha,7alpha,12alpha-trihydroxy-5beta-cholest-24-enoyl coenzyme a → (24r,25r)-3alpha,7alpha,12alpha,24-tetrahydroxy-5beta-cholestan-26-oyl coenzyme a in the mitochondrion. 3Alpha, 7Alpha, 12Alpha-Trihydroxy-5Beta-Cholest-24-Enoyl Coenzyme A Hydratase, encoded by Hsd17b4.
- nicotinamide adenine dinucleotide + (24r,25r)-3alpha,7alpha,12alpha,24-tetrahydroxy-5beta-cholestan-26-oyl coenzyme a ⇌ proton + nicotinamide adenine dinucleotide - reduced + 3a,7a,12a-trihydroxy-5b-24-oxocholestanoyl coenzyme a in the mitochondrion. 3-Hydroxyacyl Coenzyme A Dehydrogenase, encoded by Hsd17b10 or Hadha or Hadh.
- nicotinamide adenine dinucleotide + pregnenolone → proton + nicotinamide adenine dinucleotide - reduced + pregn-5-ene-3,20-dione in the cytosol. 3Beta-Hydroxy-Delta5-Steroid Dehydrogenase, encoded by LOC100770922.
- pregn-5-ene-3,20-dione → prgstrn c in the cytosol. Steroid Delta-Isomerase, encoded by LOC100767530.
- proton + o2 + nicotinamide adenine dinucleotide phosphate - reduced + prgstrn c → h2o + nicotinamide adenine dinucleotide phosphate + 17alpha-hydroxyprogesterone in the cytosol. Steroid 17Alpha-Monooxygenase, encoded by LOC100758683.
- proton + nicotinamide adenine dinucleotide phosphate - reduced + estrone cytosol ⇌ nicotinamide adenine dinucleotide phosphate + estradiol c in the cytosol. testicular 17-beta-hydroxysteroid dehydrogenase (EC 1.1.1.51, 1.1.1.62), encoded by Hsd17b1 or Hsd17b8.
- proton + o2 + nicotinamide adenine dinucleotide phosphate - reduced + estradiol c ⇌ h2o + nicotinamide adenine dinucleotide phosphate + estriol c in the cytosol. GapFill-R03089, encoded by LOC100751269.
- proton + nicotinamide adenine dinucleotide - reduced + androst-4-ene-3,17-dione → nicotinamide adenine dinucleotide + tststerone c in the endoplasmic reticulum. 17-beta-hydroxysteroid dehydrogenase (EC 1.1.1.51), encoded by Hsd17b2 or Hsd17b12.
- proton + nicotinamide adenine dinucleotide phosphate - reduced + tststerone c → nicotinamide adenine dinucleotide phosphate + 17beta-hydroxy-5alpha-androstan-3-one in the endoplasmic reticulum. 3-oxo-5-alpha-steroid 4-dehydrogenase (EC 1.3.1.3), encoded by Srd5a1 or Srd5a2.
- nicotinamide adenine dinucleotide + pregnenolone → proton + nicotinamide adenine dinucleotide - reduced + prgstrn c in the cytosol. 3 beta-hydroxysteroid dehydrogenase/delta 5-->4-isomerase type I (EC 5.3.3.1), encoded by LOC100770922.
- nicotinamide adenine dinucleotide + pregnenolone → proton + nicotinamide adenine dinucleotide - reduced + prgstrn c in the endoplasmic reticulum. 3 beta-hydroxysteroid dehydrogenase/delta 5-->4-isomerase type I (EC 5.3.3.1), encoded by LOC100772588 or LOC100770922.
- o2 + proton + nicotinamide adenine dinucleotide phosphate - reduced + prgstrn c → h2o + nicotinamide adenine dinucleotide phosphate + 11-deoxycorticosterone in the endoplasmic reticulum. Steroid 21-hydroxylase (EC 1.14.13), encoded by LOC100767691.
- proton + 2 o2 + nicotinamide adenine dinucleotide phosphate - reduced + chsterol c → 2 h2o + nicotinamide adenine dinucleotide phosphate + 4-methylpentanal + pregnenolone in the mitochondrion. Cytochrome P450 11A1, mitochondrial [Precursor], encoded by LOC100752606 and Fdxr and Fdx1.
- proton + o2 + nicotinamide adenine dinucleotide phosphate - reduced + 11-deoxycorticosterone → h2o + nicotinamide adenine dinucleotide phosphate + corticosterone in the mitochondrion. Steroid 11-beta-hydroxylase, encoded by (LOC100768882 or LOC107977023 or LOC100771648) and Fdxr.
- proton + o2 + nicotinamide adenine dinucleotide phosphate - reduced + corticosterone → h2o + nicotinamide adenine dinucleotide phosphate + 18-hydroxycorticosterone in the mitochondrion. Corticosterone 18-Monooxygenase, encoded by LOC100768882 or Fdxr or LOC107977023 or LOC100771648.
- proton + o2 + nicotinamide adenine dinucleotide phosphate - reduced + 18-hydroxycorticosterone → 2 h2o + nicotinamide adenine dinucleotide phosphate + aldstrn c in the mitochondrion. Corticosterone 18-Monooxygenase, encoded by LOC100768882 or Fdxr or LOC107977023 or LOC100771648.
- proton + 2 o2 + nicotinamide adenine dinucleotide phosphate - reduced + 11-deoxycorticosterone → 2 h2o + nicotinamide adenine dinucleotide phosphate + aldstrn c in the mitochondrion. Steroid 11-beta-hydroxylase, encoded by LOC100768882 or Fdxr or LOC107977023 or LOC100771648.
- 2 o2 + nicotinamide adenine dinucleotide phosphate - reduced + androst-4-ene-3,17-dione → 2 h2o + nicotinamide adenine dinucleotide phosphate + formate + estrone cytosol in the endoplasmic reticulum. aromatase, encoded by LOC100769024.
- proton + nicotinamide adenine dinucleotide phosphate - reduced + estrone cytosol → nicotinamide adenine dinucleotide phosphate + estradiol c in the endoplasmic reticulum. 17Beta-Estradiol 17-Dehydrogenase (EC 1.1.1.51, 1.1.1.62), encoded by LOC100762147 or Hsd17b2 or Hsd17b1 or Hsd17b7 or Hsd17b12 or Hsd17b11 or Hsd17b8.
- udp-d-glucuronate + estradiol c → udp c9h11n2o12p2 + 17beta-estradiol 3-glucosiduronic acid in the endoplasmic reticulum. UDP-glucuronosyltransferase 1-10 precursor, microsomal (EC 2.4.1.17), encoded by LOC100755423 or LOC100762963.
- proton + nicotinamide adenine dinucleotide - reduced + estrone cytosol → nicotinamide adenine dinucleotide + estradiol c in the endoplasmic reticulum. 17-beta-hydroxysteroid dehydrogenase (EC 1.1.1.51, 1.1.1.62), encoded by Hsd17b2 or Hsd17b12 or Hsd17b3.
- o2 + nicotinamide adenine dinucleotide phosphate - reduced + 17alpha-hydroxypregnenolone → h2o + acetate + nicotinamide adenine dinucleotide phosphate + dehydroepiandrosterone in the cytosol. RE1134, encoded by LOC100758683.
- 2 udp-d-glucuronate + bilirubin cytosol → 2 udp c9h11n2o12p2 + bilirubin beta-diglucuronide in the endoplasmic reticulum. UDP-glucuronosyltransferase 1-10 precursor, microsomal (EC 2.4.1.95), encoded by LOC100755423.